Beta-alanine metabolism in Escherichia coli KTE48
Subsystem of AGORA2 Escherichia coli KTE48, a genome-scale metabolic model of Escherichia coli KTE48, version 2.01. It holds 8 reactions and 19 genes.

1. Aminobutyraldehyde Dehydrogenase, EC 1.2.1.-, 1.2.1.19, 1.2.1.3
   4-Aminobutanal + Water + Nicotinamide adenine dinucleotide → 4-Aminobutanoate + 2 proton + Nicotinamide adenine dinucleotide - reduced  (cytosol)
   Genes: (WP_000183978.1 or WP_001065574.1 or WP_001075711.1 or WP_000153502.1 or WP_001585694.1) or A1S5_RS11700 or (WP_000799956.1 or A1S5_RS01845 or WP_001585906.1) or A1S5_RS11830
   Rhea 19108; KEGG R02549; MetaNetX MNXR95191

2. 4-Aminobutyraldehyde:nad[c]+ oxidoreductase, EC 1.2.1.3
   4-Aminobutanal + Water + Nicotinamide adenine dinucleotide phosphate ⇌ 4-Aminobutanoate + 2 proton + Nicotinamide adenine dinucleotide phosphate - reduced  (cytosol)
   Genes: WP_001065574.1 or WP_000183978.1 or WP_001585694.1 or WP_000153502.1 or WP_001075711.1
   MetaNetX MNXR14923

3. Aspartate 1-Decarboxylase, EC 4.1.1.11, 4.1.1.15
   L-aspartate + proton → beta-alanine + Carbon dioxide  (cytosol)
   Genes: 1182655.3.985.peg
   Rhea 19500; KEGG R00489; MetaNetX MNXR96077

4. beta-Alanyl-N(pai)-methyl-L-histidine hydrolase
   Anserine + Water ⇌ 3-Methylhistidine + beta-alanine  (cytosol)
   Genes: WP_000444561.1

5. N-(D-1-carboxyethyl)-beta-alanine:NAD+ oxidoreductase(beta-alanine-forming)
   beta-Alanopine + Water + Nicotinamide adenine dinucleotide ⇌ beta-alanine + proton + Nicotinamide adenine dinucleotide - reduced + Pyruvate  (cytosol)
   Genes: A1S5_RS18925 or WP_000624375.1

6. N-Acetyl-beta-alanine amidohydrolase
   Water + N-Acetyl-beta-alanine ⇌ Acetate + beta-alanine  (cytosol)
   Genes: WP_001307408.1 or WP_000271153.1 or A1S5_RS15625

7. beta-Alanyl-CoA cmmonia-lyase
   beta-Alanyl-CoA ⇌ proton + Ammonium + acryloyl-CoA(4-)  (cytosol)
   Genes: A1S5_RS21255 or WP_001585227.1

8. Beta-Aminopropion Aldehyde:NAD+ Oxidoreductase
   beta-Aminopropion aldehyde + Water + Nicotinamide adenine dinucleotide → beta-alanine + 2 proton + Nicotinamide adenine dinucleotide - reduced  (cytosol)
   Genes: (WP_001065574.1 or WP_000183978.1 or WP_001585694.1 or WP_000153502.1 or WP_001075711.1) or A1S5_RS11830
   MetaNetX MNXR95891